The Consensus Genome-Scale Metabolic Model of Kluyveromyces marxianus (LabFisUFV/KmarxianusEthanol): Arachidonic acid metabolism
Organism: Kluyveromyces marxianus
6 reactions and 4 genes.

- NADP(+) + prostaglandin F2alpha => H+ + NADPH + prostaglandin E2 in the cytoplasm. (5Z,13E)-(15S)-9alpha,11alpha,15-trihydroxyprosta-5,13-dienoate:NADP+ 9-oxidoreductase; (EC 1.1.1.184, 1.1.1.189), encoded by SOU1.
- NADP(+) + prostaglandin F2alpha => H+ + NADPH + prostaglandin E2 in the mitochondrion. (5Z,13E)-(15S)-9alpha,11alpha,15-trihydroxyprosta-5,13-dienoate:NADP+ 9-oxidoreductase; (EC 1.1.1.184, 1.1.1.189), encoded by SOU1.
- H2O + leukotriene A4 <=> leukotriene B4 in the cytoplasm. (7E,9E,11Z,14Z)-(5S,6S)-5,6-Epoxyicosa-7,9,11,14-tetraenoate hydrolase (EC 3.3.2.6), encoded by KLMA_80149.
- H2O + leukotriene A4 <=> leukotriene B4 in the mitochondrion. (7E,9E,11Z,14Z)-(5S,6S)-5,6-Epoxyicosa-7,9,11,14-tetraenoate hydrolase (EC 3.3.2.6), encoded by KLMA_80149.
- 15(S)-HPETE + 2 glutathione => (15S)-15-hydroxy-5,8,11-cis-13-trans-eicosatetraenoate + glutathione disulfide + H2O in the cytoplasm. Glutathione: 15-HPETE oxidoreductase (EC 1.11.1.9), encoded by GPX2 or HYR1.
- 5(S)-HPETE + 2 glutathione => 5(S)-HETE + glutathione disulfide + H2O in the cytoplasm. Glutathione: 5-HPETE oxidoreductase (EC 1.11.1.9), encoded by GPX2 or HYR1.

Genes: SOU1, KLMA_80149, GPX2, HYR1